NT5007 (franciscozorrilla/melanie_screen_GEMs): Inorganic Ion Transport and Metabolism
Organism: an organism or community that the file does not name
49 reactions and 19 genes.
The model file names no subsystems; reactions are grouped by the subsystem or pathway that their identifiers have in BiGG, VMH, KEGG or MetaCyc, so a group may be only a fragment of its pathway.

reaction | equation | compartment | EC | gene rule | PMID
Arsenate reductase | Arsenate + 2 Reduced glutathione -> Arsenite + Oxidized glutathione + H2O | cytosol | 1.20.4.1 | NZ_WBOA01000001_1_196 | -
Calcium (Ca+2) transport out via proton antiport (periplasm) | Calcium [cytosol] + H+ [periplasm] -> H+ [cytosol] + Calcium [periplasm] | several | - | - | -
Chloride transport out via proton antiport (2:1) (periplasm) | H+ [cytosol] + 2 Chloride [periplasm] -> 2 Chloride [cytosol] + H+ [periplasm] | several | - | NZ_WBOA01000002_1_412 | -
Cuprous Oxidase (Cu+1) | 4 Cu+ + 4 H+ + O2 -> 4 Cu2+ + 2 H2O | periplasm | 1.16.3 | - | -
Copper transport in via permease (no H+) | Cu2+ [periplasm] -> Cu2+ [cytosol] | several | - | - | -
Copper (Cu+2) ABC transporter (periplasm) | ATP [cytosol] + Cu2+ [cytosol] + H2O [cytosol] -> ADP [cytosol] + H+ [cytosol] + Phosphate [cytosol] + Cu2+ [periplasm] | several | 3.6.3.4 | NZ_WBOA01000001_1_572 | -
Enterobactin hydrolase | H2O [cytosol] + Enterochelin [periplasm] -> 2-3-dihydroxybenzoylserine trimer [periplasm] | several | - | - | -
23dhbsz secretion | 2-3-dihydroxybenzoylserine trimer [periplasm] -> 2-3-dihydroxybenzoylserine trimer [extracellular space] | several | - | - | -
FMNH2-dependent monooxygenase (methanesulfonate) | Reduced FMN + Methanesulfonate + O2 -> Formaldehyde + FMN + H+ + H2O + Sulfite | cytosol | 1.14.14.5 | - | -
FMNH2-dependent monooxygenase (ethanesulfonate) | Ethanesulfonate + Reduced FMN + O2 -> Acetaldehyde + FMN + H+ + H2O + Sulfite | cytosol | - | - | -
Fe-enterobactin transport via ABC system (periplasm) | ATP [cytosol] + H2O [cytosol] + Fe-enterobactin [periplasm] -> ADP [cytosol] + Fe-enterobactin [cytosol] + H+ [cytosol] + Phosphate [cytosol] | several | 3.6.3.34 | - | -
Fe-enterobactin reduction (Fe(III)-unloading) | FADH2 + 2 Fe-enterobactin -> 2 Enterochelin + FAD + 2 Fe2+ + 2 H+ | cytosol | - | - | -
Iron (Fe+2) transport out via proton antiport (periplasm) | Fe2+ [cytosol] + H+ [periplasm] -> H+ [cytosol] + Fe2+ [periplasm] | several | - | - | -
Iron (II) transport via ABC system (periplasm) | ATP [cytosol] + H2O [cytosol] + Fe2+ [periplasm] -> ADP [cytosol] + Fe2+ [cytosol] + H+ [cytosol] + Phosphate [cytosol] | several | - | NZ_WBOA01000001_1_436 or NZ_WBOA01000003_1_98 | -
Ferroxidase | 4 Fe2+ + 4 H+ + O2 -> 4 Fe3+ + 2 H2O | periplasm | 1.16.3.1 | - | -
Fe-enterobactin reduction (Fe(III)-unloading) | 2 Fe-enterobactin + Reduced FMN -> 2 Enterochelin + 2 Fe2+ + FMN + 2 H+ | cytosol | - | - | -
Fe-enterobactin reduction (Fe(III)-unloading) | 2 Fe-enterobactin + Reduced riboflavin -> 2 Enterochelin + 2 Fe2+ + 2 H+ + Riboflavin | cytosol | - | - | -
Enterochelin transport (secretion periplasm) | Enterochelin [periplasm] + H+ [periplasm] -> H+ [cytosol] + Enterochelin [extracellular space] | several | - | - | -
Mercury (Hg+2) ABC transporter (periplasm) | ATP [cytosol] + H2O [cytosol] + Hg2+ [cytosol] -> ADP [cytosol] + H+ [cytosol] + Phosphate [cytosol] + Hg2+ [periplasm] | several | - | NZ_WBOA01000001_1_572 | -
Magnesium (Mg+2) transport in/out via proton antiport (periplasm) | 2 H+ [cytosol] + Magnesium [periplasm] <-> Magnesium [cytosol] + 2 H+ [periplasm] | several | - | - | -
Magnesium (Mg+2) ABC transporter (ubtake, periplasm) | ATP [cytosol] + H2O [cytosol] + Magnesium [periplasm] -> ADP [cytosol] + H+ [cytosol] + Magnesium [cytosol] + Phosphate [cytosol] | several | 3.6.3.2 | NZ_WBOA01000001_1_32 or NZ_WBOA01000001_1_588 or NZ_WBOA01000002_1_387 | -
Nitrious oxide transport (diffusion) | Nitrous oxide [periplasm] <-> Nitrous oxide [cytosol] | several | - | none (spontaneous) | -
Ammonia reversible transport (periplasm) | Ammonium [periplasm] <-> Ammonium [cytosol] | several | - | none (spontaneous) | -
Nitrite transport in via proton symport, reversible (periplasm) | H+ [periplasm] + Nitrite [periplasm] <-> H+ [cytosol] + Nitrite [cytosol] | several | - | - | -
NO transport (diffusion) | Nitric oxide [periplasm] <-> Nitric oxide [cytosol] | several | - | none (spontaneous) | -
O2 transport via diffusion (periplasm) | O2 [periplasm] <-> O2 [cytosol] | several | - | none (spontaneous) | -
Phosphate reversible transport via symport (periplasm) | H+ [periplasm] + Phosphate [periplasm] <-> H+ [cytosol] + Phosphate [cytosol] | several | - | - | -
Phosphate transport via ABC system (uptake, periplasm) | ATP [cytosol] + H2O [cytosol] + Phosphate [periplasm] -> ADP [cytosol] + H+ [cytosol] + 2 Phosphate [cytosol] | several | 3.6.3.27 | - | -
Salmochelin S4 Fe III transport via ABC system periplasm | ATP [cytosol] + H2O [cytosol] + Salmochelin-S4-Fe-III [periplasm] -> ADP [cytosol] + H+ [cytosol] + Phosphate [cytosol] + Salmochelin-S4-Fe-III [cytosol] | several | - | NZ_WBOA01000001_1_280 | -
Salmochelin S4 Fe III reduction Fe III unloading | FADH2 + 2 Salmochelin-S4-Fe-III -> FAD + 2 Fe2+ + 2 H+ + 2 Salmochelin-S4 | cytosol | - | - | -
Salmochelin S4 Fe III reduction Fe III unloading | Reduced FMN + 2 Salmochelin-S4-Fe-III -> 2 Fe2+ + FMN + 2 H+ + 2 Salmochelin-S4 | cytosol | - | - | -
Salmochelin S4 Fe III reduction Fe III unloading | Reduced riboflavin + 2 Salmochelin-S4-Fe-III -> 2 Fe2+ + 2 H+ + Riboflavin + 2 Salmochelin-S4 | cytosol | - | - | -
Salmochelin s4 hydrolase | H2O + Salmochelin-S4 -> Salmochelin-S2 | periplasm | - | - | -
Salmochelin s2 secretion | Salmochelin-S2 [periplasm] -> Salmochelin-S2 [extracellular space] | several | - | - | -
Salmochelin S4 transport secretion periplasm | H+ [periplasm] + Salmochelin-S4 [periplasm] -> H+ [cytosol] + Salmochelin-S4 [extracellular space] | several | - | - | -
Sulfate transport via ABC system (periplasm) | ATP [cytosol] + H2O [cytosol] + Sulfate [periplasm] -> ADP [cytosol] + H+ [cytosol] + Phosphate [cytosol] + Sulfate [cytosol] | several | 3.6.3.25 | NZ_WBOA01000001_1_446 or NZ_WBOA01000001_1_615 or NZ_WBOA01000002_1_9 | -
Thiosulfate transport via ABC system (periplasm) | ATP [cytosol] + H2O [cytosol] + Thiosulfate [periplasm] -> ADP [cytosol] + H+ [cytosol] + Phosphate [cytosol] + Thiosulfate [cytosol] | several | 3.6.3.25 | NZ_WBOA01000001_1_446 or NZ_WBOA01000001_1_615 or NZ_WBOA01000002_1_9 | -
Cadmium (Cd+2) ABC transporter (periplasm) | ATP [cytosol] + Cadmium [cytosol] + H2O [cytosol] -> ADP [cytosol] + H+ [cytosol] + Phosphate [cytosol] + Cadmium [periplasm] | several | 3.6.3.46 | NZ_WBOA01000001_1_572 | -
Cadmium (+2) transport in via permease (no H+) | Cadmium [periplasm] -> Cadmium [cytosol] | several | - | - | -
Cobalt (Co+2) ABC transporter (periplasm) | ATP [cytosol] + Co2+ [cytosol] + H2O [cytosol] -> ADP [cytosol] + H+ [cytosol] + Phosphate [cytosol] + Co2+ [periplasm] | several | - | NZ_WBOA01000001_1_572 or NZ_WBOA01000002_1_479 | -
Cobalt II transport via ABC system periplasm I | ATP [cytosol] + H2O [cytosol] + Co2+ [periplasm] -> ADP [cytosol] + Co2+ [cytosol] + H+ [cytosol] + Phosphate [cytosol] | several | - | NZ_WBOA01000002_1_9 | -
Potassium transport in via proton symport (periplasm) | H+ [periplasm] + Potassium [periplasm] -> H+ [cytosol] + Potassium [cytosol] | several | - | NZ_WBOA01000002_1_251 | -
Potassium transport out via proton antiport (periplasm) | Potassium [cytosol] + H+ [periplasm] -> H+ [cytosol] + Potassium [periplasm] | several | - | - | -
Manganese (Mn+2) transport out via proton antiport (periplasm) | Mn2+ [cytosol] + H+ [periplasm] -> H+ [cytosol] + Mn2+ [periplasm] | several | - | - | -
Manganese Mn2 transport via ABC system periplasm | ATP [cytosol] + H2O [cytosol] + Mn2+ [periplasm] -> ADP [cytosol] + H+ [cytosol] + Mn2+ [cytosol] + Phosphate [cytosol] | several | 3.6.3.35 | NZ_WBOA01000001_1_514 or NZ_WBOA01000003_1_74 | -
Nickle (Ni+2) ABC transporter (periplasm) | ATP [cytosol] + H2O [cytosol] + Nickel [cytosol] -> ADP [cytosol] + H+ [cytosol] + Phosphate [cytosol] + Nickel [periplasm] | several | 3.6.3.24 | NZ_WBOA01000001_1_572 | -
Nickel transport via ABC system (uptake, periplasm) | ATP [cytosol] + H2O [cytosol] + Nickel [periplasm] -> ADP [cytosol] + H+ [cytosol] + Nickel [cytosol] + Phosphate [cytosol] | several | 3.6.3.24 | NZ_WBOA01000001_1_588 or NZ_WBOA01000002_1_9 | -
Zinc (Zn+2) ABC transporter, efflux (periplasm) | ATP [cytosol] + H2O [cytosol] + Zinc [cytosol] -> ADP [cytosol] + H+ [cytosol] + Phosphate [cytosol] + Zinc [periplasm] | several | 3.6.3.5 | NZ_WBOA01000001_1_572 | -
Zinc (Zn+2) transport via ABC system (periplasm) | ATP [cytosol] + H2O [cytosol] + Zinc [periplasm] -> ADP [cytosol] + H+ [cytosol] + Phosphate [cytosol] + Zinc [cytosol] | several | 3.6.3.5 | NZ_WBOA01000003_1_75 or NZ_WBOA01000003_1_83 or (NZ_WBOA01000003_1_75 and NZ_WBOA01000003_1_76) | -